alpha-Linolenic acid metabolism in an organism or community that the file does not name
Subsystem of Model Exported from COBRA Toolbox (emilpaulitz/PCM), a genome-scale metabolic model of an organism or community that the file does not name. It holds 5 reactions and 4 genes.

1. rxn07654 (R07864_EXP_1)
   O2, oxygen + (9Z,12Z,15Z)-Octadecatrienoic acid -> 9(S)-HPOT  (chloroplast)
   Genes: ATAre_2_1G59750
   Note: Imported from aragem model, gpr from Uniprot

2. rxn07655 (R07865)
   9(S)-HPOT -> H2O, water + 9,10-EOT  (chloroplast)
   Genes: ATAre_2_5G41450

3. (reversible) (R07865_REV)
   H2O, water + 9,10-EOT -> 9(S)-HPOT  (chloroplast)
   Genes: ATAre_2_5G41450

4. rxn07654 (R07864_EXP_2)
   O2, oxygen + (9Z,12Z,15Z)-Octadecatrienoic acid -> 9(S)-HPOT  (chloroplast)
   Genes: ATAre_2_1G64450
   Note: Imported from aragem model, gpr from Uniprot

5. rxn07654 (R07864_EXP_3)
   O2, oxygen + (9Z,12Z,15Z)-Octadecatrienoic acid -> 9(S)-HPOT  (chloroplast)
   Genes: ATAre_2_3G40940
   Note: Imported from aragem model, gpr from Uniprot

Genes: ATAre_2_1G59750, ATAre_2_1G64450, ATAre_2_3G40940, ATAre_2_5G41450